One subsystem of SRR22360822_bin.23 (ParkinsonLab/Chicken_microbiome), a genome-scale metabolic model of an organism or community that the file does not name: 3 reactions and 3 genes.

1. 5-phosphoribosylamine:diphosphate phospho-alpha-D-ribosyltransferase (glutamate-amidating), EC 2.4.2.14
   H2O + L-Glutamine + PRPP → PPi + H+ + L-Glutamate + 5-Phosphoribosylamine  (cytosol)
   Genes: k141_147716_2599_3945

2. 5-Phospho-D-ribosylamine:glycine ligase (ADP-forming), EC 6.3.4.13, 6.3.1.3
   ATP + Glycine + 5-Phosphoribosylamine → Phosphate + H+ + ADP + GAR  (cytosol)
   Genes: k141_104501_519_1772

3. 2-(Formamido)-N1-(5-phosphoribosyl)acetamidine cyclo-ligase (ADP-forming), EC 6.3.3.1
   ATP + 5'-Phosphoribosylformylglycinamidine → Phosphate + H+ + ADP + AIR  (cytosol)
   Genes: k141_115082_15733_16725

Subsystem: 5-aminoimidazole ribonucleotide biosynthesis I